AGORA2 Staphylococcus aureus subsp aureus CGS01: CoA synthesis
Organism: Staphylococcus aureus subsp aureus CGS01
11 reactions and 11 genes.

reaction | equation | compartment | EC | gene rule | PMID
ACPS1: acyl-carrier protein synthase | apoprotein + CoA → acyl carrier protein + H+ + adenosine 3,5-bismonophosphate(4-) | cytosol | 2.7.8.7 | CGSSA01_RS24720 | -
MOHMT: 3-methyl-2-oxobutanoate hydroxymethyltransferase | 3-methyl-2-oxobutanoate + H2O + 5,10-Methylenetetrahydrofolate → 2-Dehydropantoate + 5,6,7,8-Tetrahydrofolate | cytosol | 2.1.2.11 | 543539.3.1630.peg | -
DPR: 2-dehydropantoate 2-reductase | 2-Dehydropantoate + H+ + NADPH → NADP+ + (R)-Pantoate | cytosol | 1.1.1.169 | 543539.3.1279.peg or 543539.3.1631.peg | -
PANTS: pantothenate synthase | beta-alanine + ATP + (R)-Pantoate → AMP + H+ + (R)-Pantothenate + Diphosphate | cytosol | 6.3.2.1 | 543539.3.1629.peg | -
PNTK: Pantothenate Kinase | ATP + (R)-Pantothenate → D-4-Phosphopantothenate + ADP + H+ | cytosol | 2.7.1.33 | 543539.3.1666_8.peg | -
PPNCL3: Phosphopantothenate-Cysteine Ligase | D-4-Phosphopantothenate + ATP + L-cysteine → N-((R)-4-Phosphopantothenoyl)-L-cysteine + AMP + H+ + Diphosphate | cytosol | 6.3.2.-, 6.3.2.5 | CGSSA01_RS16935 | -
PPCDC: Phosphopantothenoylcysteine Decarboxylase | N-((R)-4-Phosphopantothenoyl)-L-cysteine + H+ → CO2 + Pantetheine 4-phosphate | cytosol | 4.1.1.36 | 543539.3.1838.peg or 543539.3.223.peg | -
PTPAT: Phosphopantetheine Adenylyltransferase (Ec 2.7.7.3) | ATP + H+ + Pantetheine 4-phosphate → Dephospho-CoA + Diphosphate | cytosol | - | 543539.3.2436_15.peg | -
DPCOAK: Dephospho Coenzyme A Kinase | ATP + Dephospho-CoA → ADP + CoA + H+ | cytosol | 2.7.1.24 | 543539.3.9_12.peg | -
r0578: ATP:Pantothenate 4-Phosphotransferase | ATP + pantetheine ⇌ ADP + H+ + Pantetheine 4-phosphate | cytosol | 2.7.1.33 | 543539.3.1666_8.peg | -
r0671: (R)-4-Phosphopantothenate:L-Cysteine Ligase Ec:6.3.2.5 | D-4-Phosphopantothenate + CTP + L-cysteine → N-((R)-4-Phosphopantothenoyl)-L-cysteine + CMP + H+ + Diphosphate | cytosol | 6.3.2.5 | 543539.3.223.peg | -